One subsystem of ecoli_k12_genome (kshitijtandon/fisabio-gapseq-workshop), a genome-scale metabolic model of an organism or community that the file does not name: 35 reactions and 26 genes.

1. ATP phosphohydrolase (protein-secreting), EC 7.1.2.2, 3.6.3.14
   H2O + ATP => Phosphate + H+ + ADP  (cytosol)
   Genes: (NP_414796.2 or NP_415376.4 or NP_415644.1 or NP_416917.1) and (NP_414982.1 or NP_414983.1 or NP_415434.1 or NP_418190.1 or NP_418194.1) and NP_415284.1 and (NP_415286.1 or NP_418181.1) and NP_415406.1 and NP_415407.1 and NP_418187.1 and NP_418188.1 and NP_418189.1 and NP_418191.1
   KEGG R00086; MetaNetX MNXR96131

2. ATP:2'-deoxy-5-hydroxymethylcytidine-5'-diphosphate phosphotransferase, EC 2.7.4.6
   ATP + 2'-Deoxy-5-hydroxymethylcytidine-5'-diphosphate <=> ADP + 2'-Deoxy-5-hydroxymethylcytidine-5'-triphosphate  (cytosol)
   Genes: NP_417013.1
   KEGG R00139; MetaNetX MNXR106405

3. ATP:UDP phosphotransferase, EC 2.7.4.6
   ATP + UDP <=> ADP + UTP  (cytosol)
   Genes: NP_417013.1
   KEGG R00156; MetaNetX MNXR101935

4. UTP phosphohydrolase, EC 3.6.1.15
   H2O + UTP => Phosphate + H+ + UDP  (cytosol)
   KEGG R00159; MetaNetX MNXR101933

5. ATP:GDP phosphotransferase, EC 2.7.4.6
   ATP + GDP <=> ADP + GTP  (cytosol)
   Genes: NP_417013.1
   KEGG R00330; MetaNetX MNXR96119

6. GTP phosphohydrolase (vesicle-releasing), EC 3.6.1.15
   H2O + GTP => Phosphate + H+ + GDP  (cytosol)
   KEGG R00335; MetaNetX MNXR102043

7. Thiamin diphosphate phosphohydrolase, EC 3.6.1.15
   H2O + TPP => Phosphate + 2 H+ + Thiamine phosphate  (cytosol)
   KEGG R00615; MetaNetX MNXR104756

8. ATP:dUMP phosphotransferase, EC 2.7.4.12, 2.7.4.13, 2.7.4.9
   H+ + ATP + dUMP <=> ADP + dUDP  (cytosol)
   Genes: NP_415616.1
   KEGG R02098; MetaNetX MNXR105160

9. ATP:dUDP phosphotransferase, EC 2.7.4.6
   ATP + dUDP <=> ADP + dUTP  (cytosol)
   Genes: NP_417013.1
   KEGG R02331; MetaNetX MNXR101938

10. dUTP nucleotidohydrolase, EC 3.6.1.15
   H2O + dUTP => Phosphate + H+ + dUDP  (cytosol)
   KEGG R02330; MetaNetX MNXR102047

11. 5,10-Methylenetetrahydrofolate:dUMP C-methyltransferase, EC 2.1.1.45
   5-10-Methylenetetrahydrofolate + dUMP => Dihydrofolate + dTMP  (cytosol)
   Genes: NP_417304.1
   KEGG R02101; MetaNetX MNXR104889

12. ATP:dTMP phosphotransferase, EC 2.7.4.13, 2.7.4.12
   H+ + ATP + dTMP <=> ADP + dTDP  (cytosol)
   Genes: NP_415616.1 or NP_418105.1
   KEGG R02094; MetaNetX MNXR97804

13. ATP:dTDP phosphotransferase, EC 2.7.4.6
   ATP + dTDP <=> ADP + TTP  (cytosol)
   Genes: NP_417013.1
   KEGG R02093; MetaNetX MNXR101937

14. NUCLEOSIDE-TRIPHOSPHATASE-RXN, EC 3.6.1.15
   H2O + TTP => Phosphate + H+ + dTDP  (cytosol)

15. TMDSf, EC 2.1.1.45
   5-10-Methylenetetrahydrofolate + dUMP + FMNH2 <=> H+ + FMN + Tetrahydrofolate + dTMP  (cytosol)
   Genes: NP_417304.1

16. nucleoside-triphosphatase (XTP), EC 3.6.1.15
   H2O + XTP => Phosphate + H+ + XDP  (cytosol)
   MetaNetX MNXR102041

17. ATP:nucleoside-diphosphate phosphotransferase, EC 2.7.4.6
   ATP + NDP <=> ADP + NTP  (cytosol)
   Genes: NP_417013.1
   KEGG R00331; MetaNetX MNXR106478

18. NTP phosphohydrolase, EC 3.6.1.15
   H2O + NTP => Phosphate + H+ + NDP  (cytosol)
   KEGG R02319; MetaNetX MNXR107440

19. CTP phosphohydrolase, EC 3.6.1.15
   H2O + CTP => Phosphate + H+ + CDP  (cytosol)
   KEGG R00569; MetaNetX MNXR102045

20. ATP:CDP phosphotransferase, EC 2.7.4.6
   ATP + CDP <=> ADP + CTP  (cytosol)
   Genes: NP_417013.1
   KEGG R00570; MetaNetX MNXR101936

21. 2'-Deoxycytidine diphosphate:oxidized-thioredoxin 2'-oxidoreductase, EC 1.17.4.1
   CDP + trdrd => H2O + dCDP + trdox  (cytosol)
   Genes: (NP_416737.1 or NP_417161.1) and (NP_416738.1 or NP_417162.1)
   KEGG R02024; MetaNetX MNXR104064

22. ATP:dCDP phosphotransferase, EC 2.7.4.6
   ATP + dCDP <=> ADP + dCTP  (cytosol)
   Genes: NP_417013.1
   KEGG R02326; MetaNetX MNXR101939

23. nucleoside triphosphate phosphohydrolase, EC 3.6.1.15
   H2O + dCTP => Phosphate + H+ + dCDP  (cytosol)
   MetaNetX MNXR102046

24. 2'-Deoxyribonucleoside diphosphate:oxidized-thioredoxin 2'-oxidoreductase, EC 1.17.4.1
   H2O + trdox + 2'-Deoxyribonucleoside diphosphate <=> trdrd + Ribonucleoside diphosphate  (cytosol)
   Genes: (NP_416737.1 or NP_417161.1) and (NP_416738.1 or NP_417162.1)
   KEGG R04294; MetaNetX MNXR108790

25. 2'-Deoxyadenosine 5'-diphosphate:oxidized-thioredoxin 2'-oxidoreductase, EC 1.17.4.1
   ADP + trdrd => H2O + dADP + trdox  (cytosol)
   Genes: (NP_416737.1 or NP_417161.1) and (NP_416738.1 or NP_417162.1)
   KEGG R02017; MetaNetX MNXR104060

26. ATP:dADP phosphotransferase, EC 2.7.4.6
   ATP + dADP <=> ADP + dATP  (cytosol)
   Genes: NP_417013.1
   KEGG R01137; MetaNetX MNXR101940

27. nucleoside triphosphate phosphohydrolase, EC 3.6.1.15
   H2O + dATP => Phosphate + H+ + dADP  (cytosol)
   MetaNetX MNXR102042

28. 2'-Deoxyguanosine 5'-diphosphate:oxidized-thioredoxin 2'-oxidoreductase, EC 1.17.4.1
   GDP + trdrd => H2O + dGDP + trdox  (cytosol)
   Genes: (NP_416737.1 or NP_417161.1) and (NP_416738.1 or NP_417162.1)
   KEGG R02019; MetaNetX MNXR104062

29. ATP:dGDP phosphotransferase, EC 2.7.4.6
   ATP + dGDP <=> ADP + dGTP  (cytosol)
   Genes: NP_417013.1
   KEGG R01857; MetaNetX MNXR96118

30. nucleoside triphosphate phosphohydrolase, EC 3.6.1.15
   H2O + dGTP => Phosphate + H+ + dGDP  (cytosol)
   MetaNetX MNXR102044

31. 2'-Deoxyuridine 5'-diphosphate:oxidized-thioredoxin 2'-oxidoreductase, EC 1.17.4.1
   UDP + trdrd => H2O + dUDP + trdox  (cytosol)
   Genes: (NP_416737.1 or NP_417161.1) and (NP_416738.1 or NP_417162.1)
   KEGG R02018; MetaNetX MNXR104066

32. ITP phosphohydrolase, EC 3.6.1.15
   H2O + ITP => Phosphate + H+ + IDP  (cytosol)
   KEGG R00719; MetaNetX MNXR100892

33. ATP:IDP phosphotransferase, EC 2.7.4.6
   ATP + IDP <=> ADP + ITP  (cytosol)
   Genes: NP_417013.1
   KEGG R00722; MetaNetX MNXR101941

34. ATP:dIDP phosphotransferase, EC 2.7.4.6
   ATP + dIDP <=> ADP + dITP  (cytosol)
   Genes: NP_417013.1
   KEGG R03530; MetaNetX MNXR101934

35. nucleoside-triphosphatase (dITP), EC 3.6.1.15
   H2O + dITP => Phosphate + H+ + dIDP  (cytosol)

Genes: NP_414796.2, NP_415376.4, NP_415644.1, NP_416917.1, NP_414982.1, NP_414983.1, NP_415434.1, NP_418190.1, NP_418194.1, NP_415284.1, NP_415286.1, NP_418181.1, NP_415406.1, NP_415407.1, NP_418187.1, NP_418188.1, NP_418189.1, NP_418191.1, NP_417013.1, NP_415616.1, NP_418105.1, NP_417304.1, NP_416737.1, NP_417161.1, NP_416738.1, NP_417162.1

Subsystem: pyrimidine deoxyribonucleotides biosynthesis from CTP